Cardiolipin Biosynthesis CL(10:0/18:0/18:1(11Z)/26:1(11Z)) (SMP0004844, PW005642)

Organism: Saccharomyces cerevisiae
Category: Metabolite Pathway / Metabolic

Summary:
The biosynthesis of cardiolipin (CL) begins in the endoplasmic reticulum. Glycerone phosphate interacts with an NADPH resulting in the release of NADP and glycerol 3-phosphate. Glycerol 3-phosphate reacts with glycerol-3-phosphate O-acyltransferase resulting in the release of 1-acyl-sn-glycerol 3-phosphate (lysophosphatidic acid or LysoPA). The resulting compound reacts with an acyl-CoA via lysophosphatidate acyltransferase, resulting in the release of a phosphatidic acid (PA or 1,2-diacyl-sn-glycerol 3-phosphate). Phosphatidic acid is transported to the mitochondrial outer membrane. Once in, it gets transported into the mitochondrial inner membrane. The phosphatidic acid reacts with cytidine triphosphate through a phosphatidate cytidyltransferase resulting in the release of a CDP-diacylglycerol (CDP-DG). The resulting compound reacts with a glycerol 3-phosphate through a CDP-diacylglycerol-glycerol-3-phosphate 3-phosphatidyltransferase resulting in the release of cytidine monophosphate and phosphatidylglycerophosphate (PGP). PGP reacts with phosphatidylglycerophosphatase GEP4 resulting in the release of phosphatidylglycerol (PG). PG reacts with a CDP-DG through a cardiolipin synthase resulting in the release of CL and cytidine monophosphate. Cardiolipin remodelling begins with the removal of an acyl chain to form 1-monolysocardiolipin (1-MLCL) via the lipase Cld1p. This is followed by the enzyme Taz1p transferring an acyl chain from a phospholipid (e.g. phosphatidylcholine) to reform cardiolipin.

Reactions:
1. Hydrogen Ion + Glycerone phosphate + NADPH => NADP + Glycerol 3-phosphate
2. (2E)-Hexadecenoyl-CoA + Glycerol 3-phosphate => Coenzyme A + 1-palmitoylglycerol 3-phosphate; enzyme: Glycerol-3-phosphate O-acyltransferase (GPT2, SCT1)
3. Palmityl-CoA + 1-palmitoylglycerol 3-phosphate => Coenzyme A + PA(10:0/18:0); enzyme: oleoyl-CoA: lysophosphatidate acyltransferase (LOA1, ALE1, TGL4, SLC1, TGL5)
4. Transport: PA(10:0/18:0) [Mitochondrial Outer Membrane] => PA(10:0/18:0) [Inner Membrane]; transporter: Ups1/Mdm35p heterodimer (UPS1, MDM35)
5. Transport: PA(10:0/18:0) [Endoplasmic Reticulum] => PA(10:0/18:0) [Mitochondrial Outer Membrane]; transporter: ERMES COMPLEX (MMM1, MDM12, MDM10, MDM34)
6. Cytidine triphosphate + Hydrogen Ion + PA(10:0/18:0) => CDP-DG(10:0/18:0) + Pyrophosphate; enzyme: Phosphatidate cytidylyltransferase (CDS1, TAM41); EC 2.7.7.41
7. CDP-DG(10:0/18:0) + Glycerol 3-phosphate => Cytidine monophosphate + PGP(16:0/16:0) + Hydrogen Ion; enzyme: CDP-diacylglycerol--glycerol-3-phosphate 3-phosphatidyltransferase (PGS1); EC 2.7.8.5
8. Water + PGP(16:0/16:0) => PG(16:0/16:0) + Phosphate; enzyme: Phosphatidylglycerophosphatase GEP4, mitochondrial (GEP4); EC 3.1.3.27
9. PG(16:0/16:0) + CDP-DG(18:1(11Z)/26:1(11Z)) => Cytidine monophosphate + CL(10:0/18:0/18:1(11Z)/26:1(11Z)) + Hydrogen Ion; enzyme: Cardiolipin synthase (CMP-forming) (CRD1); EC 2.7.8.41
10. CL(10:0/18:0/18:1(11Z)/26:1(11Z)) => CL(10:0/18:0/18:1(11Z)/26:1(11Z)) (the change is not specified)
11. CL(10:0/18:0/18:1(11Z)/26:1(11Z)) => 1-MLCL(0:0/16:0/16:0/16:0); enzyme: lipase Cldp1 (CENPK1137D_3078)
12. 1-MLCL(0:0/16:0/16:0/16:0) => 2-MLCL(16:0/16:0/16:0/0:0)
13. 2-MLCL(16:0/16:0/16:0/0:0) => 2-MLCL(16:0/16:0/16:0/0:0) (the change is not specified)
14. 2-MLCL(16:0/16:0/16:0/0:0) => CL(10:0/18:0/18:1(11Z)/26:1(11Z)); enzyme: transacylase Taz1p (CENPK1137D_1833)

Proteins:
Glycerol-3-phosphate O-acyltransferase 2 (GPT2, P36148); Glycerol-3-phosphate O-acyltransferase 1 (SCT1, P32784); acyl-CoA:lyso-phospholipid acyltransferase (ALE1, Q08548); Probable 1-acyl-sn-glycerol-3-phosphate acyltransferase (SLC1, P33333); Lipase 4 (TGL4, P36165); Lysophosphatidic acid:oleoyl-CoA acyltransferase 1 (LOA1, Q06508); Lipase 5 (TGL5, Q12043); CDP-diacylglycerol--glycerol-3-phosphate 3-phosphatidyltransferase (PGS1, P25578); Phosphatidate cytidylyltransferase, mitochondrial (TAM41, P53230); Phosphatidylglycerophosphatase GEP4, mitochondrial (GEP4, P38812); Protein UPS1, mitochondrial (UPS1, Q05776); Mitochondrial distribution and morphology protein 34 (MDM34, P53083); Phosphatidate cytidylyltransferase (CDS1, P38221); Mitochondrial distribution and morphology protein 35 (MDM35, O60200); Maintenance of mitochondrial morphology protein 1 (MMM1, P41800); Mitochondrial distribution and morphology protein 10 (MDM10, P18409); Mitochondrial distribution and morphology protein 12 (MDM12, Q92328); Cardiolipin synthase (CMP-forming) (CRD1, Q07560); lipase Cldp1 (CENPK1137D_3078, N1P9W4); transacylase Taz1p (CENPK1137D_1833, N1NWI7)

Metabolites:
(2E)-Hexadecenoyl-CoA; 1-MLCL(0:0/16:0/16:0/16:0); 1-palmitoylglycerol 3-phosphate; 2-MLCL(16:0/16:0/16:0/0:0); CDP-DG(10:0/18:0); CDP-DG(18:1(11Z)/26:1(11Z)); CL(10:0/18:0/18:1(11Z)/26:1(11Z)); Coenzyme A; Cytidine monophosphate; Cytidine triphosphate; Glycerol 3-phosphate; Glycerone phosphate; Hydrogen Ion; NADP; NADPH; PA(10:0/18:0); PG(16:0/16:0); PGP(16:0/16:0); Palmityl-CoA; Phosphate; Pyrophosphate; Water

References:
PMID 8196651, PMID 7961476, PMID 15210723, PMID 7476212, PMID 8789261, PMID 9169874, PMID 11544256, PMID 8196765, PMID 24374639, PMID 7608137, PMID 1332308, PMID 8972579, PMID 8203164